One subsystem of Path2Models BMID000000142108, a genome-scale metabolic model of Bacteroides xylanisolvens XB1A: 15 reactions and 13 genes.
The model assigns no subsystems; reactions are grouped by the KEGG pathway of their KEGG reaction, so a group may be only a fragment of its pathway. Arrows are two-way because the pipeline did not curate directions.

1. 4-imidazolone-5-propanoate amidohydrolase, EC 3.5.2.7
   H(+) + H2O + 4-Imidazolone-5-propanoate <=> H(+) + N-formimidoyl-L-glutamate(1-)  (intracellular)
   Genes: BXY_18180

2. 5-Formiminotetrahydrofolate:L-glutamate N-formiminotransferase, EC 2.1.2.5, 4.3.1.4
   L-glutamate + 5-formimidoyltetrahydrofolate(2-) <=> N-formimidoyl-L-glutamate(1-) + (6S)-5,6,7,8-tetrahydrofolate  (intracellular)
   Genes: BXY_18190

3. N-Formimino-L-glutamate formiminohydrolase, EC 3.5.3.8
   H2O + N-formimidoyl-L-glutamate(1-) <=> formamide + L-glutamate  (intracellular)
   Genes: BXY_18190

4. 5-Amino-2-oxopentanoate:2-oxoglutarate aminotransferase, EC 2.6.1.9
   3-(imidazol-4-yl)-2-oxopropyl phosphate(2-) + L-glutamate <=> L-histidinol phosphate(1-) + 2-oxoglutarate  (intracellular)
   Genes: BXY_26700 or BXY_42100

5. L-Histidinol-phosphate phosphohydrolase, EC 3.1.3.15
   L-histidinol(1+) + phosphate <=> L-histidinol phosphate(1-) + H2O  (intracellular)
   Genes: BXY_42110 or BXY_44870

6. R04558, EC 2.4.2.-, 4.1.3.-
   H(+) + D-erythro-1-(imidazol-4-yl)glycerol 3-phosphate(2-) + 5-amino-1-(5-phospho-D-ribosyl)imidazole-4-carboxamide(2-) + L-glutamate <=> 5-[(5-phospho-1-deoxy-D-ribulos-1-ylimino)methylamino]-1-(5-phospho-D-ribosyl)imidazole-4-carboxamide + L-glutamine zwitterion  (intracellular)
   Genes: BXY_43540

7. N-(5'-Phospho-D-ribosylformimino)-5-amino-1- (5''-phospho-D-ribosyl)-4-imidazolecarboxamide ketol-isomerase, EC 5.3.1.16
   1-(5-phospho-D-ribosyl)-5-[(5-phospho-D-ribosylamino)methylideneamino]imidazole-4-carboxamide(4-) <=> 5-[(5-phospho-1-deoxy-D-ribulos-1-ylimino)methylamino]-1-(5-phospho-D-ribosyl)imidazole-4-carboxamide  (intracellular)
   Genes: BXY_43530

8. 4,5-Dihydro-4-oxo-5-imidazolepropanoate hydro-lyase, EC 4.2.1.49
   H(+) + 4-Imidazolone-5-propanoate <=> H(+) + H2O + trans-urocanate  (intracellular)
   Genes: BXY_18200

9. L-histidine ammonia-lyase (urocanate-forming), EC 4.3.1.3
   NH4(+) + trans-urocanate <=> L-histidine zwitterion  (intracellular)
   Genes: BXY_18160

10. L-histidinal:NAD+ oxidoreductase, EC 1.1.1.23
   H2O + L-histidinal + NAD(+) <=> 2 H(+) + NADH(2-) + L-histidine zwitterion  (intracellular)
   Genes: BXY_42090

11. L-Histidinol:NAD+ oxidoreductase, EC 1.1.1.23
   H(+) + NADH(2-) + L-histidinal <=> L-histidinol(1+) + NAD(+)  (intracellular)
   Genes: BXY_42090

12. 1-(5-phospho-D-ribosyl)-ATP:diphosphate phospho-alpha-D-ribosyl-transferase, EC 2.4.2.17
   ATP + 5-phosphoribosyl diphosphate <=> diphosphate(3-) + 1-(5-phospho-D-ribosyl)-ATP  (intracellular)
   Genes: BXY_42080

13. Phosphoribosyl-ATP pyrophosphohydrolase, EC 3.6.1.31
   H(+) + diphosphate(3-) + 1-(5-phosphoribosyl)-5'-AMP <=> 1-(5-phospho-D-ribosyl)-ATP + H2O  (intracellular)
   Genes: BXY_43510

14. D-erythro-1-(Imidazol-4-yl)glycerol 3-phosphate hydro-lyase, EC 4.2.1.19
   3-(imidazol-4-yl)-2-oxopropyl phosphate(2-) + H2O <=> D-erythro-1-(imidazol-4-yl)glycerol 3-phosphate(2-)  (intracellular)
   Genes: BXY_42110

15. 1-(5-phospho-D-ribosyl)-AMP 1,6-hydrolase, EC 3.5.4.19
   1-(5-phospho-D-ribosyl)-5-[(5-phospho-D-ribosylamino)methylideneamino]imidazole-4-carboxamide(4-) <=> 1-(5-phosphoribosyl)-5'-AMP + H2O  (intracellular)
   Genes: BXY_43510

Genes: BXY_18190, BXY_18180, BXY_18200, BXY_18160, BXY_42080, BXY_42090, BXY_42110, BXY_44870, BXY_26700, BXY_42100, BXY_43530, BXY_43510, BXY_43540

Subsystem: Histidine metabolism